AGORA2 Salmonella enterica subsp houtenae serovar 16 z4 z32 str RKS3027: Butanoate metabolism
Organism: Salmonella enterica subsp houtenae serovar 16 z4 z32 str RKS3027
10 reactions and 10 genes.

1. (S)-3-Hydroxybutanoyl-coa[c] 3-epimerase (3HBCOAE), EC 5.1.2.3
   (S)-3-hydroxybutanoyl-CoA(4-) <-> (R)-3-hydroxybutanoyl-CoA(4-)  (cytosol)
   Genes: D088_RS1000000982080 or D088_RS1000000988815
   MetaNetX MNXR6494

2. (R)-3-Hydroxybutanoate:NAD+ oxidoreductase (BDH), EC 1.1.1.30
   (R)-3-hydroxybutyrate + NAD+ <-> Acetoacetate + H+ + NADH  (cytosol)
   Genes: D088_RS1000000984425
   MetaNetX MNXR943

3. Acetyl-CoA:acetoacetyl-CoA transferase, reversible (ACACCTr), EC 2.8.3.8
   Acetoacetyl-CoA + Acetate <-> Acetoacetate + Acetyl-CoA  (cytosol)
   Genes: D088_RS1000000977660 and D088_RS1000000977660
   MetaNetX MNXR340

4. acetyl-CoA: 4-hydroxybutanoate CoA transferase (ACCOAT), EC 2.8.3.-
   4-Hydroxybutanoate + Acetyl-CoA <-> 4-Hydroxybutyryl-CoA + Acetate  (cytosol)
   Genes: D088_RS1000000985555
   MetaNetX MNXR16028

5. Acetyl-CoA:butyrate-CoA transferase, reversible (BUTCTr), EC 2.8.3.8
   Acetate + Butanoyl-CoA <-> Acetyl-CoA + Butyrate  (cytosol)
   Genes: D088_RS1000000977660 and D088_RS1000000977660
   MetaNetX MNXR980

6. glutaryl-CoA dehydrogenase (GLUTCOADH2), EC 1.3.8.6
   FAD + glutaryl-CoA(5-) + H+ -> crotonoyl-CoA(4-) + CO2 + FADH2  (cytosol)
   MetaNetX MNXR83034

7. acyl-CoA dehydrogenase (butanoyl-CoA) (ACOAD1), EC 1.3.8.1
   crotonoyl-CoA(4-) + H+ + NADH <-> Butanoyl-CoA + NAD+  (cytosol)
   Genes: D088_RS1000000973520
   MetaNetX MNXR410

8. Hydroxymethylglutaryl-CoA lyase (HMGL), EC 4.1.3.4
   Hydroxymethylglutaryl-CoA -> Acetoacetate + Acetyl-CoA  (cytosol)
   Genes: D088_RS1000000985545
   MetaNetX MNXR2984

9. succinate-semialdehyde dehydrogenase (NAD), reversible (SSALxr), EC 1.2.1.16, 1.2.1.24
   H2O + NAD+ + Succinic semialdehyde <-> 2 H+ + NADH + Succinate  (cytosol)
   Genes: D088_RS1000000978545 or D088_RS1000000991245
   MetaNetX MNXR4909

10. succinate-semialdehyde dehydrogenase (NADP), reversible (SSALyr), EC 1.2.1.16
   H2O + NADP+ + Succinic semialdehyde <-> 2 H+ + NADPH + Succinate  (cytosol)
   Genes: D088_RS1000000983905
   MetaNetX MNXR4910